AGORA 1.03 Pseudobutyrivibrio ruminis AD2017: Ubiquinone and other terpenoid-quinone biosynthesis
Organism: Pseudobutyrivibrio ruminis AD2017
14 reactions and 1 gene.

1. Chorismate pyruvate lyase, EC 4.1.3.40
   chorismate => 4-hydroxybenzoate + pyruvate  (cytosol)
   Genes: unknown gene

2. Hydroxybenzoate octaprenyltransferase, EC 2.5.1.39
   4-hydroxybenzoate + all-trans-Octaprenyl diphosphate => 3-Octaprenyl-4-hydroxybenzoate + Diphosphate  (cytosol)
   Genes: unknown gene

3. Octaprenyl-hydroxybenzoate decarboxylase, EC 4.1.1.98
   3-Octaprenyl-4-hydroxybenzoate + H+ => 2-Octaprenylphenol + CO2  (cytosol)
   Genes: unknown gene

4. 2-Octaprenylphenol hydroxylase (anaerobic)
   2-Octaprenylphenol + 2 ATP + 3 H2O + NAD+ => 2-Octaprenyl-6-hydroxyphenol + 2 ADP + 3 H+ + NADH + 2 phosphate  (cytosol)

5. 2-octaprenyl-6-hydroxyphenol methylase, EC 2.1.1.222
   2-Octaprenyl-6-hydroxyphenol + S-Adenosyl-L-methionine => 2-Octaprenyl-6-methoxyphenol + S-Adenosyl-L-homocysteine + H+  (cytosol)
   Genes: unknown gene

6. 2-octaprenyl-6-methoxyphenol hydroxylase (anaerobic)
   2-Octaprenyl-6-methoxyphenol + 2 ATP + 3 H2O + NAD+ => 2-Octaprenyl-6-methoxy-1,4-benzoquinol + 2 ADP + 3 H+ + NADH + 2 phosphate  (cytosol)

7. 2-Octaprenyl-6-methoxy-benzoquinol methylase, EC 2.1.1.201
   2-Octaprenyl-6-methoxy-1,4-benzoquinol + S-Adenosyl-L-methionine => 2-Octaprenyl-3-methyl-6-methoxy- 1,4-benzoquinol + S-Adenosyl-L-homocysteine + H+  (cytosol)

8. 2-Octaprenyl-3-methyl-6-methoxy-1,4-benzoquinol hydroxylase (anaerobic)
   2-Octaprenyl-3-methyl-6-methoxy- 1,4-benzoquinol + 2 ATP + 3 H2O + NAD+ => 2-Octaprenyl-3-methyl-5-hydroxy-6-methoxy-1,4-benzoquinol + 2 ADP + 3 H+ + NADH + 2 phosphate  (cytosol)

9. 3-Dimethylubiquinonol 3-methyltransferase, EC 2.1.1.64
   2-Octaprenyl-3-methyl-5-hydroxy-6-methoxy-1,4-benzoquinol + S-Adenosyl-L-methionine => S-Adenosyl-L-homocysteine + H+ + Ubiquinol-8  (cytosol)

10. S-adenosylmethione:2-demthylmenaquinone methyltransferase (menaquinone 7), reversed
   S-Adenosyl-L-homocysteine + H+ + Menaquinone 7 => 2-Demethylmenaquinone 7 + S-Adenosyl-L-methionine  (cytosol)
   Genes: unknown gene

11. 1,4-dihydroxy-2-naphthoate polyprenyltransferase
   2-Demethylmenaquinone 7 + CO2 + NADH + Diphosphate => 1,4-Dihydroxy-2-naphthoate + all-trans-Heptaprenyl diphosphate + NAD+  (cytosol)
   Genes: unknown gene

12. 1,4-dihydroxy-2-naphthoate octaprenyltransferase, EC 2.5.1.74
   1,4-Dihydroxy-2-naphthoate + H+ + all-trans-Octaprenyl diphosphate => 2-Demethylmenaquinol 8 + CO2 + Diphosphate  (cytosol)
   Genes: unknown gene

13. S-adenosylmethione:2-demthylmenaquinone methyltransferase (menaquinone 8)
   2-Demethylmenaquinone 8 + S-Adenosyl-L-methionine <=> S-Adenosyl-L-homocysteine + H+ + Menaquinone 8  (cytosol)
   Genes: unknown gene

14. 2-succinyl-5-enolpyruvyl-6-hydroxy-3-cyclohexene-1-carboxylic-acid synthase
   2-Oxoglutarate + H+ + Isochorismate => 2-Succinyl-5-enolpyruvyl-6-hydroxy-3-cyclohexene-1-carboxylate + CO2  (cytosol)
   Genes: g.208698.CDS.786